AGORA2 Escherichia coli O104 H4 str 11 02033 1: Ascorbate and aldarate metabolism
Organism: Escherichia coli O104 H4 str 11 02033 1
8 reactions and 10 genes.

1. 2-Dehydro-3-deoxy-L-arabinonate hydro-lyase, EC 4.2.1.43
   2-Dehydro-3-deoxy-L-pentonate -> 2,5-Dioxopentanoate + H2O  (cytosol)
   Genes: WP_000048190.1 or BAE60_RS26580

2. L-ascorbate 6-phosphate lactonase, EC 3.1.1.-
   L-ascorbate-6-phosphate + H2O -> 3-keto-L-gulonate-6-phosphate + H+  (cytosol)
   Genes: BAE60_RS14820

3. galactarate dehydratase, EC 4.2.1.42
   D-Galactarate -> 5-Dehydro-4-deoxy-D-glucarate + H2O  (cytosol)
   Genes: BAE60_RS08525 or (BAE60_RS12385 or WP_001226604.1)

4. 5-dehydro-4-deoxyglucarate aldolase, EC 4.1.2.20
   5-Dehydro-4-deoxy-D-glucarate -> 2-Hydroxy-3-oxopropanoate + Pyruvate  (cytosol)
   Genes: BAE60_RS08515

5. 2-dehydro-3-deoxyglucarate aldolase (EC 4.1.2.20)
   2-Hydroxy-3-oxopropanoate + Pyruvate <-> 2-Dehydro-3-deoxy-D-glucarate  (cytosol)
   Genes: BAE60_RS08515

6. glucarate dehydratase, EC 4.2.1.40
   D-glucarate(2-) -> 5-Dehydro-4-deoxy-D-glucarate + H2O  (cytosol)
   Genes: BAE60_RS04020 or WP_000098237.1

7. D-glucarate hydro-lyase, EC 4.2.1.40
   D-glucarate(2-) -> 2-Dehydro-3-deoxy-D-glucarate + H2O  (cytosol)
   Genes: BAE60_RS04020 or WP_000098237.1

8. L-Gulono-1,4-lactone lactonohydrolase
   L-gulono-1,4-lactone + H2O <-> L-gulonate + H+  (cytosol)
   Genes: WP_000635545.1